Organism: Mus musculus
Category: Metabolite Pathway / Metabolic
Propagated by homology from PW035316

## Description
A triglyceride (TG, triacylglycerol, TAG, or triacylglyceride) is an ester derived from glycerol and three fatty acids. Triglycerides are the main constituents of body fat in humans and other animals, as well as vegetable fat. They are also present in the blood to enable the bidirectional transference of adipose fat and blood glucose from the liver, and are a major component of human skin oils. (Wikipedia) De novo biosynthesis of triglycerides is also known as the phosphatidic acid pathway, and it is mainly associated with the liver and adipose tissue. All membrane-localized enzymes are coloured dark green in the image. First, dihydroxyacetone phosphate (or glycerone phosphate) from glycolysis is used by the cytosolic enzyme glycerol-3-phosphate dehydrogenase [NAD(+)] to synthesize sn-glycerol 3-phosphate. Second, the mitochondrial outer membrane enzyme glycerol-3-phosphate acyltransferase esterifies an acyl-group to the sn-1 position of sn-glycerol 3-phosphate to form 1-acyl-sn-glycerol 3-phosphate (lysophosphatidic acid or LPA). The next three steps are localized to the endoplasmic reticulum membrane. The enzyme 1-acyl-sn-glycerol-3-phosphate acyltransferase converts LPA into phosphatidic acid (1,2-diacyl-sn-glycerol 3-phosphate) by esterifying an acyl-group to the sn-2 position of the glycerol backbone. Next, magnesium-dependent phosphatidate phosphatase catalyzes the conversion of phosphatidic acid into diacylglycerol. Last, the enzyme diacylglycerol O-acyltransferase synthesizes triacylglycerol from diacylglycerol and a fatty acyl-CoA.

## Reactions among these elements
1. Dihydroxyacetone phosphate + NADH => Glycerol 3-phosphate + NAD; enzyme: Glycerol-3-phosphate dehydrogenase [NAD(+)], cytoplasmic (Gpd1)
2. Eicosanoyl-CoA + Glycerol 3-phosphate => Coenzyme A + LysoPA(20:0/0:0); enzyme: Glycerol-3-phosphate acyltransferase (Gpam)
3. LysoPA(20:0/0:0) + Isotetracosanoyl-CoA => Coenzyme A + PA(20:0/i-24:0); enzyme: 1-Acyl-sn-glycerol-3-phosphate acyltransferase (Agpat2)
4. PA(20:0/i-24:0) + Water => DG(20:0/i-24:0/0:0) + Phosphate; enzyme: Phosphatidate phosphatase (Lpin1)
5. DG(20:0/i-24:0/0:0) + Isoeicosanoyl-CoA => TG(20:0/i-24:0/i-20:0) + Coenzyme A; enzyme: Diacylglycerol O-acyltransferase

## Proteins
Glycerol-3-phosphate dehydrogenase [NAD(+)], cytoplasmic (Gpd1, P13707); Glycerol-3-phosphate dehydrogenase [NAD(+)], cytoplasmic (Gpd1, Q5DTS5); Glycerol-3-phosphate acyltransferase; 1-acyl-sn-glycerol-3-phosphate acyltransferase

## Genes in the diagram
Gpam, Agpat1, Lpin1, Dgat1

## Metabolites
Coenzyme A; DG(20:0/i-24:0/0:0); Dihydroxyacetone phosphate; Eicosanoyl-CoA; Glycerol 3-phosphate; Hydrogen Ion; Isoeicosanoyl-CoA; Isotetracosanoyl-CoA; LysoPA(20:0/0:0); NAD; NADH; PA(20:0/i-24:0); Phosphate; TG(20:0/i-24:0/i-20:0); Water

## References
PMID 3027100, PMID 3755721, PMID 3015943, PMID 1721057, PMID 16682971, PMID 16141072, PMID 9299423, PMID 14656967, PMID 15367102, PMID 11792863, PMID 11138012, PMID 9789033

Pathway: De Novo Triacylglycerol Biosynthesis TG(20:0/i-24:0/i-20:0) (SMP0140925, PW142593)